One subsystem of Path2Models BMID000000141509, a genome-scale metabolic model of Clostridium thermocellum (strain ATCC 27405 / DSM 1237): 34 reactions and 34 genes.
The model assigns no subsystems; reactions are grouped by the KEGG pathway of their KEGG reaction, so a group may be only a fragment of its pathway. Arrows are two-way because the pipeline did not curate directions.

1. Uroporphyrinogen I carboxy-lyase, EC 4.1.1.37
   4 H(+) + uroporphyrinogen I ⇌ 4 CO(2) + coproporphyrinogen I  (intracellular)
   Genes: CTHE_RS14520 [Cthe_2785]
   KEGG R04972

2. coproporphyrinogen-III:S-adenosyl-L-methionine oxidoreductase(decarboxylating), EC 1.3.99.22
   2 CO(2) + 2 5'-deoxyadenosine + protoporphyrinogen(2-) + 2 L-methionine zwitterion ⇌ 2 S-adenosyl-L-methionine + coproporphyrinogen III(4-)  (intracellular)
   Genes: hemW [Cthe_1325] or hemZ [Cthe_1341] or MetaCyc_GIW8_1379_MONOMER or MetaCyc_GIW8_1397_MONOMER
   KEGG R06895

3. S-adenosyl-L-methionine:uroporphyrin-III C-methyltransferase, EC 2.1.1.107
   H(+) + 2 S-adenosyl-L-homocysteine + dihydrosirohydrochlorin ⇌ 2 S-adenosyl-L-methionine + uroporphyrinogen III(8-)  (intracellular)
   Genes: cobA [Cthe_2528]
   KEGG R03194

4. S-adenosyl-L-methionine:precorrin-4 C11 methyltransferase, EC 2.1.1.133
   H(+) + precorrin-5(8-) + S-adenosyl-L-homocysteine ⇌ precorrin-4(8-) + S-adenosyl-L-methionine  (intracellular)
   KEGG R05181

5. Uroporphyrinogen-III carboxy-lyase, EC 4.1.1.37
   4 H(+) + uroporphyrinogen III(8-) ⇌ 4 CO(2) + coproporphyrinogen III(4-)  (intracellular)
   Genes: CTHE_RS14520 [Cthe_2785] or MetaCyc_GIW8_2886_MONOMER
   KEGG R03197

6. Coproporphyrinogen:oxygen oxidoreductase(decarboxylating), EC 1.3.3.3
   2 H(+) + dioxygen + coproporphyrinogen III(4-) ⇌ 2 CO(2) + 2 H2O + protoporphyrinogen(2-)  (intracellular)
   Genes: hemW [Cthe_1325] or hemZ [Cthe_1341]
   KEGG R03220

7. protoporphyrinogen-IX:oxygen oxidoreductase, EC 1.3.3.4
   3 hydrogen peroxide + Protoporphyrin ⇌ protoporphyrinogen(2-) + 3 dioxygen  (intracellular)
   KEGG R03222

8. Fe(II):oxygen oxidoreductase, EC 1.16.3.1
   4 H(+) + 4 Fe(2+) + dioxygen ⇌ 4 Fe(3+) + 2 H2O  (intracellular)
   Genes: CTHE_RS00075 [Cthe_0016]
   KEGG R00078

9. Hydroxymethylbilane hydro-lyase(cyclizing), EC 4.2.1.75
   H2O + uroporphyrinogen III(8-) ⇌ preuroporphyrinogen(8-)  (intracellular)
   Genes: cobA [Cthe_2528]
   KEGG R03165

10. porphobilinogen:(4-[2-carboxyethyl]-3-[carboxymethyl]pyrrol-2-yl)methyltransferase (hydrolysing), EC 2.5.1.61, 4.2.1.24, 4.3.1.8
   H2O + 4 porphobilinogen(1-) ⇌ 4 NH4(+) + preuroporphyrinogen(8-)  (intracellular)
   Genes: hemC [Cthe_2527]
   KEGG R00084

11. 5-aminolevulinate hydro-lyase (adding 5-aminolevulinate and cyclizing; porphobilinogen-forming), EC 4.2.1.24
   H(+) + 2 H2O + porphobilinogen(1-) ⇌ 2 5-aminolevulinate  (intracellular)
   Genes: hemB [Cthe_2529] or MetaCyc_GIW8_2617_MONOMER
   KEGG R00036

12. (S)-4-Amino-5-oxopentanoate 4,5-aminomutase, EC 5.4.3.8
   5-aminolevulinate ⇌ (S)-4-amino-5-oxopentanoic acid zwitterion  (intracellular)
   Genes: hemL [Cthe_2530] or MetaCyc_GIW8_2618_MONOMER
   KEGG R02272

13. L-glutamate-semialdehyde: NADP+ oxidoreductase(L-glutamyl-tRNA(Glu)-forming), EC 1.2.1.70
   H(+) + NADPH + L-glutamyl-tRNA(Glu) ⇌ (S)-4-amino-5-oxopentanoic acid zwitterion + NADP(+) + tRNA(Glu)  (intracellular)
   Genes: hemA [Cthe_2525] or MetaCyc_GIW8_2613_MONOMER
   KEGG R04109

14. L-glutamate:tRNA(Glu) ligase (AMP-forming), EC 6.1.1.17, 6.1.1.24
   ATP + L-glutamate + tRNA(Glu) ⇌ diphosphate(3-) + AMP + L-glutamyl-tRNA(Glu)  (intracellular)
   Genes: gltX [Cthe_0648] or MetaCyc_GIW8_669_MONOMER
   KEGG R05578

15. R05222, EC 2.7.7.62
   H(+) + GTP + adenosylcobinamide phosphate(1-) ⇌ diphosphate(3-) + adenosylcobinamide-GDP  (intracellular)
   Genes: cobU [Cthe_3151] or MetaCyc_GIW8_3275_MONOMER
   KEGG R05222

16. R05223, EC 2.7.8.26
   H(+) + GMP(3-) + adenosylcobalamin ⇌ adenosylcobinamide-GDP + alpha-ribazole  (intracellular)
   Genes: cobS [Cthe_3152] or MetaCyc_GIW8_3276_MONOMER
   KEGG R05223

17. R04594, EC 3.1.3.73
   alpha-ribazole + phosphate ⇌ alpha-ribazole 5'-phosphate(2-) + H2O  (intracellular)
   Genes: cobC [Cthe_3153] or MetaCyc_GIW8_3277_MONOMER
   KEGG R04594

18. Nicotinate-nucleotide:dimethylbenzimidazole phospho-D-ribosyltransferase, EC 2.4.2.21
   H(+) + alpha-ribazole 5'-phosphate(2-) + nicotinate ⇌ 5,6-dimethylbenzimidazole + nicotinate beta-D-ribonucleotide  (intracellular)
   Genes: cobT [Cthe_1297] or MetaCyc_GIW8_1348_MONOMER
   KEGG R04148

19. S-Adenosyl-L-methionine:uroporphyrin-III C-methyltransferase, EC 4.99.1.4
   H(+) + 2 H(+) + siroheme ⇌ Fe(2+) + sirohydrochlorin  (intracellular)
   Genes: CTHE_RS13190 [Cthe_2526]
   KEGG R02864

20. protoheme ferro-lyase (protoporphyrin-forming), EC 4.99.1.1
   2 H(+) + heme b ⇌ Fe(2+) + Protoporphyrin  (intracellular)
   Genes: MetaCyc_GIW8_2614_MONOMER
   KEGG R00310

21. Magnesium-protoporphyrin IX chelatase, EC 6.6.1.1
   H2O + ATP + Mg(2+) + Protoporphyrin ⇌ 3 H(+) + ADP + phosphate + Mg-protoporphyrin  (intracellular)
   Genes: MetaCyc_GIW8_472_MONOMER
   KEGG R03877

22. S-Adenosyl-L-methionine:uroporphyrin-III C-methyltransferase, EC 1.3.1.76, 2.1.1.107
   H(+) + NADH(2-) + sirohydrochlorin ⇌ NAD(+) + dihydrosirohydrochlorin  (intracellular)
   Genes: CTHE_RS13190 [Cthe_2526]
   KEGG R03947

23. ATP:cob(I)yrinic acid-a,c-diamide Cobeta-adenosyltransferase, EC 2.5.1.17
   H(+) + ATP + Cob(I)yrinate a,c diamide ⇌ adenosylcob(III)yrinate a,c-diamide + triphosphate(4-)  (intracellular)
   Genes: CTHE_RS04990 [Cthe_0965]
   KEGG R05220

24. R05225, EC 6.3.5.10
   4 H(+) + 4 ADP + adenosylcobyrate + 4 L-glutamate + 4 phosphate ⇌ adenosylcob(III)yrinate a,c-diamide + 4 H2O + 4 ATP + 4 L-glutamine zwitterion  (intracellular)
   Genes: MetaCyc_GIW8_2452_MONOMER
   KEGG R05225

25. R05224, EC 6.3.5.9
   2 H2O + 2 ATP + 2 L-glutamine zwitterion + hydrogenobyrinate ⇌ 2 H(+) + 2 ADP + 2 L-glutamate + 2 phosphate + hydrogenobyrinate a,c-diamide  (intracellular)
   Genes: MetaCyc_GIW8_504_MONOMER
   KEGG R05224

26. hydrogenobyrinic-acid-a,c-diamide:cobalt cobalt-ligase (ADP-forming), EC 6.6.1.2
   H2O + ATP + Co(2+) + hydrogenobyrinate a,c-diamide ⇌ 3 H(+) + ADP + phosphate + cob(II)yrinic acid a,c diamide(4-)  (intracellular)
   KEGG R05227

27. ATP:cobinamide Cobeta-adenosyltransferase, EC 2.5.1.17
   H(+) + cob(I)inamide + ATP ⇌ triphosphate(4-) + adenosylcobinamide  (intracellular)
   Genes: CTHE_RS04990 [Cthe_0965] or MetaCyc_GIW8_999_MONOMER
   KEGG R07268

28. R05221, EC 2.7.1.156
   H(+) + ADP + adenosylcobinamide phosphate(1-) ⇌ ATP + adenosylcobinamide  (intracellular)
   Genes: cobU [Cthe_3151]
   KEGG R05221

29. R06558, EC 2.7.1.156
   H(+) + GTP + adenosylcobinamide ⇌ H(+) + GDP(2-) + adenosylcobinamide phosphate(1-)  (intracellular)
   Genes: cobU [Cthe_3151]
   KEGG R06558

30. adenosylcobyric acid:(R)-1-aminopropan-2-yl phosphate ligase, EC 6.3.1.10
   H(+) + ADP + adenosylcobinamide phosphate(1-) + phosphate ⇌ (R)-1-ammoniopropan-2-yl phosphate(1-) + ATP + adenosylcobyrate  (intracellular)
   Genes: cbiB [Cthe_3150] or MetaCyc_GIW8_3274_MONOMER
   KEGG R06529

31. adenosylcobyric acid:(R)-1-aminopropan-2-ol ligase (ADP-forming), EC 6.3.1.10
   H(+) + adenosylcobinamide + ADP + phosphate ⇌ (2R)-2-hydroxypropylammonium + ATP + adenosylcobyrate  (intracellular)
   Genes: cbiB [Cthe_3150]
   KEGG R07302

32. adenosylcobinamide amidohydrolase, EC 3.5.1.90
   H2O + adenosylcobinamide ⇌ (2R)-2-hydroxypropylammonium + adenosylcobyrate  (intracellular)
   Genes: cbiB [Cthe_3150]
   KEGG R05226

33. ATP:cob(I)alamin Co-beta-adenosyltransferase, EC 2.5.1.17
   H(+) + ATP + cob(I)alamin ⇌ triphosphate(4-) + adenosylcobalamin  (intracellular)
   Genes: MetaCyc_GIW8_999_MONOMER
   KEGG R01492

34. Precorrin 8X 11,12-methylmutase, EC 5.4.1.2
   H(+) + precorrin-8X(7-) ⇌ hydrogenobyrinate  (intracellular)
   KEGG R05177

Subsystem: Porphyrin and chlorophyll metabolism